2702.481 (emmamglass/bacterialvaginosis_interactions): Glycerophospholipid metabolism
Organism: Gardnerella vaginalis
6 reactions and 5 genes.
The model file names no subsystems; reactions are grouped by the subsystem or pathway that their identifiers have in BiGG, VMH, KEGG or MetaCyc, so a group may be only a fragment of its pathway.
Gene identifiers with a prefix, such as gvh:HMPREF9231_1244, appear to be sequence matches in KEGG and can belong to other species.

reaction | equation | compartment | EC | gene rule | PMID
rxn37873_c: 1.1.1.8-RXN | NAD + Glycerol-3-phosphate ⇌ NADH + H+ + Glycerone-phosphate | cytosol | 1.1.1.8, 1.1.1.94 | gvh:HMPREF9231_1244 | -
rxn31786_c: Glycerol-3-Phosphate Dehydrogenase (Nad(P)+)-(Nadp) | NADP + Glycerol-3-phosphate ⇌ NADPH + H+ + Glycerone-phosphate | cytosol | 1.1.1.94 | gvh:HMPREF9231_1244 | -
rxn06043_c: CTP:phosphatidate cytidyltransferase | CTP + 1,2-diacyl-sn-glycerol 3-phosphate ⇌ PPi + CDP-diacylglycerol | cytosol | 2.7.7.41 | gvg:HMPREF0421_20811 | -
rxn06081_c: Cdp-Diacylglycerol:Phosphatidylglycerol 3-Phosphatidyltransferase | CDP-diacylglycerol + Phosphatidylglycerol ⇌ Cardiolipin + CMP + H+ | cytosol | 2.7.8.- | gvg:HMPREF0421_20814 | -
rxn06045_c: CDPdiacylglycerol:sn-glycerol-3-phosphate 3-phosphatidyltransferase | Glycerol-3-phosphate + CDP-diacylglycerol ⇌ Phosphatidylglycerophosphate + CMP + H+ | cytosol | 2.7.8.5 | gvh:HMPREF9231_0710 or gvg:HMPREF0421_20870 | -
rxn00621_c: CTP:sn-glycerol-3-phosphate cytidylyltransferase | CTP + Glycerol-3-phosphate ⇌ CDPglycerol + PPi | cytosol | 2.7.7.39 | - | -